One subsystem of Path2Models BMID000000141269, a genome-scale metabolic model of Polymorphum gilvum (strain LMG 25793 / CGMCC 1.9160 / SL003B-26A1): 1 reaction and 5 genes.
The model assigns no subsystems; reactions are grouped by the KEGG pathway of their KEGG reaction, so a group may be only a fragment of its pathway. Arrows are two-way because the pipeline did not curate directions.

1. Acetyl-CoA:carbon-dioxide ligase (ADP-forming), EC 6.4.1.2
   H(+) + malonyl-CoA(5-) + ADP + phosphate <-> acetyl-CoA(4-) + ATP + bicarbonate  (intracellular)
   Genes: SL003B_0049 or SL003B_0336 or SL003B_0723 or SL003B_2043 or SL003B_2044

Genes: SL003B_0049, SL003B_0336, SL003B_0723, SL003B_2043, SL003B_2044

Subsystem: Aflatoxin biosynthesis